# Vitamin B6 metabolism - Neisseria meningitidis FAM18 (serogroup C)
KEGG pathway nmc00750
Organism: Neisseria meningitidis FAM18 (serogroup C) (Prokaryotes > Bacteria > Betaproteobacteria > Neisseria)
Derived from the reference map by orthology, which does not show that the pathway is active here.
Class: Metabolism > Metabolism of cofactors and vitamins

## Pyridoxal phosphate biosynthesis, erythrose-4P => pyridoxal-P (module M00124, partly present)
(1) D-Erythrose 4-phosphate <=> 4-Phospho-D-erythronate. Reaction R01825. No gene is listed for this step.
(2) 4-Phospho-D-erythronate <=> 2-Oxo-3-hydroxy-4-phosphobutanoate. Reaction R04210. No gene is listed for this step.
(3) 2-Oxo-3-hydroxy-4-phosphobutanoate <=> O-Phospho-4-hydroxy-L-threonine. O-Phospho-4-hydroxy-L-threonine + 2-Oxoglutarate <=> 2-Oxo-3-hydroxy-4-phosphobutanoate + L-Glutamate (R05085, EC 2.6.1.52). Catalysed by phosphoserine aminotransferase: serC (NMC1554).
(4) O-Phospho-4-hydroxy-L-threonine => 2-Amino-3-oxo-4-phosphonooxybutyrate. O-Phospho-4-hydroxy-L-threonine + NAD+ <=> 2-Amino-3-oxo-4-phosphonooxybutyrate + NADH + H+ (R05681, EC 1.1.1.262). Catalysed by 4-hydroxythreonine-4-phosphate dehydrogenase: pdxA (NMC0186).
(5) 2-Amino-3-oxo-4-phosphonooxybutyrate => 3-Amino-2-oxopropyl phosphate. 2-Amino-3-oxo-4-phosphonooxybutyrate <=> 3-Amino-2-oxopropyl phosphate + CO2 (R07406, EC 1.1.1.262). Catalysed by 4-hydroxythreonine-4-phosphate dehydrogenase: pdxA.
(6) 3-Amino-2-oxopropyl phosphate => Pyridoxine phosphate. 3-Amino-2-oxopropyl phosphate + 1-Deoxy-D-xylulose 5-phosphate <=> Pyridoxine phosphate + Orthophosphate + 2 H2O (R05838, EC 2.6.99.2). Catalysed by pyridoxine 5-phosphate synthase: pdxJ (NMC1703).
(7) Pyridoxine phosphate => Pyridoxal phosphate. Pyridoxine phosphate + Oxygen <=> Hydrogen peroxide + Pyridoxal phosphate (R00278, EC 1.4.3.5). Catalysed by pyridoxamine 5'-phosphate oxidase: pdxH (NMC1295).

## Further reactions
  O-Phospho-4-hydroxy-L-threonine => 4-Hydroxy-L-threonine. O-Phospho-4-hydroxy-L-threonine + H2O <=> 4-Hydroxy-L-threonine + Orthophosphate (R05086, EC 4.2.3.1). Catalysed by threonine synthase: thrC (NMC1165).
  Pyridoxine <=> Pyridoxal. Pyridoxine + Oxygen <=> Pyridoxal + Hydrogen peroxide (R01711, EC 1.4.3.5). Catalysed by pyridoxamine 5'-phosphate oxidase: pdxH.
  Pyridoxamine phosphate => Pyridoxal phosphate. Pyridoxamine phosphate + H2O + Oxygen <=> Pyridoxal phosphate + Ammonia + Hydrogen peroxide (R00277, EC 1.4.3.5). Catalysed by pyridoxamine 5'-phosphate oxidase: pdxH.
  Pyridoxamine <=> Pyridoxal. Pyridoxamine + H2O + Oxygen <=> Pyridoxal + Ammonia + Hydrogen peroxide (R01710, EC 1.4.3.5). Catalysed by pyridoxamine 5'-phosphate oxidase: pdxH.
